A KEGG organism pathway
Organism: Desulfovibrio sp. 86 (Prokaryotes > Bacteria > Thermodesulfobacteriota > Desulfovibrio)
Derived from the reference map by orthology, which does not show that the pathway is active here.
Only part of this genome's gene assignments is listed here.

Reactions:
* Malonyl-[acp] methyl ester => 3-Ketoglutaryl-[acp] methyl ester. Malonyl-[acp] methyl ester + Malonyl-[acyl-carrier protein] <=> 3-Ketoglutaryl-[acp] methyl ester + CO2 + Acyl-carrier protein (R10115, EC 2.3.1.179). Catalysed by 3-oxoacyl-[acyl-carrier-protein] synthase II: fabF (DESU86_1857), fabF (DESU86_2841).
* Enoylglutaryl-[acp] methyl ester => Glutaryl-[acp] methyl ester. Enoylglutaryl-[acp] methyl ester + NADPH + H+ <=> Glutaryl-[acp] methyl ester + NADP+ (R10118, EC 1.3.1.10). Catalysed by enoyl-[acyl-carrier protein] reductase I: fabI (DESU86_0276).
* Glutaryl-[acp] methyl ester => 3-Ketopimeloyl-[acp] methyl ester. Glutaryl-[acp] methyl ester + Malonyl-[acyl-carrier protein] <=> 3-Ketopimeloyl-[acp] methyl ester + CO2 + Acyl-carrier protein (R10119, EC 2.3.1.179). Catalysed by 3-oxoacyl-[acyl-carrier-protein] synthase II: fabF.
* Enoylpimeloyl-[acp] methyl ester => Pimeloyl-[acyl-carrier protein] methyl ester. Enoylpimeloyl-[acp] methyl ester + NADPH + H+ <=> Pimeloyl-[acyl-carrier protein] methyl ester + NADP+ (R10122, EC 1.3.1.10). Catalysed by enoyl-[acyl-carrier protein] reductase I: fabI.
* 8-Amino-7-oxononanoate => 7,8-Diaminononanoate. S-Adenosyl-L-methionine + 8-Amino-7-oxononanoate <=> S-Adenosyl-4-methylthio-2-oxobutanoate + 7,8-Diaminononanoate (R03231, EC 2.6.1.62). Catalysed by adenosylmethionine---8-amino-7-oxononanoate aminotransferase: bioD (DESU86_0090).
* Pimelate => Pimeloyl-CoA. ATP + Pimelate + CoA <=> AMP + Diphosphate + Pimeloyl-CoA (R03209, EC 6.2.1.14). Catalysed by 6-carboxyhexanoate--CoA ligase: bioW (DESU86_2138).

This pathway is Biotin metabolism - Desulfovibrio sp. 86.
KEGG pathway delf00780
Class: Metabolism > Metabolism of cofactors and vitamins
